Sesquiterpenoid and triterpenoid biosynthesis in Corynebacterium glutamicum (strain ATCC 13032 / DSM 20300 / JCM 1318 / LMG 3730 / NCIMB 10025)
Subsystem of Path2Models BMID000000140527, a genome-scale metabolic model of Corynebacterium glutamicum (strain ATCC 13032 / DSM 20300 / JCM 1318 / LMG 3730 / NCIMB 10025). It holds 1 reaction.
The model assigns no subsystems; reactions are grouped by the KEGG pathway of their KEGG reaction, so a group may be only a fragment of its pathway. Arrows are two-way because the pipeline did not curate directions.

1. 2-trans,6-trans-farnesol:NADP+ 1-oxidoreductase (MNXR7098_i), EC 1.1.1.216
   H(+) + (2E,6E)-farnesal + NADPH <-> (2E,6E)-farnesol + NADP(+)  (intracellular)
   KEGG R03264